One subsystem of KBase model GCF_000632805.1, a genome-scale metabolic model of Dyella jiangningensis: 9 reactions and 17 genes.
The model file names no subsystems; reactions are grouped by the subsystem or pathway that their identifiers have in BiGG, VMH, KEGG or MetaCyc, so a group may be only a fragment of its pathway.

1. nitrite transport in via proton symport, reversible
   H+ [extracellular space] + Nitrite [extracellular space] <-> H+ [cytosol] + Nitrite [cytosol]
   Genes: CH75_RS03935

2. Cadmium-translocating P-type ATPase, EC 3.6.3.3, 3.6.3.46, 3.A.3.-.-
   H2O [cytosol] + ATP [cytosol] + Cd2+ [cytosol] -> ADP [cytosol] + Phosphate [cytosol] + H+ [cytosol] + Cd2+ [extracellular space]
   Genes: CH75_RS09240 and CH75_RS11195 and CH75_RS08795

3. iron (II) transport via ABC system
   H2O [cytosol] + ATP [cytosol] + Fe2+ [extracellular space] -> ADP [cytosol] + Phosphate [cytosol] + H+ [cytosol] + Fe2+ [cytosol]
   Genes: CH75_RS13505

4. phosphate-transporting ATPase, EC 3.6.3.27, 3.A.1.7.-, 7.3.2.1
   H2O [cytosol] + ATP [cytosol] + Phosphate [extracellular space] <-> ADP [cytosol] + 2 Phosphate [cytosol] + H+ [cytosol]
   Genes: CH75_RS11775 and CH75_RS11780 and CH75_RS11770 and CH75_RS17000 and CH75_RS11785

5. K(+)-importing ATPase, EC 3.6.3.10, 3.6.3.12, 7.2.2.d
   H2O [cytosol] + ATP [cytosol] + K+ [extracellular space] -> ADP [cytosol] + Phosphate [cytosol] + H+ [cytosol] + K+ [cytosol]
   Genes: CH75_RS15905 or CH75_RS15910 or CH75_RS15890

6. sulfate-transporting ATPase, EC 3.6.3.25
   H2O [cytosol] + ATP [cytosol] + Sulfate [extracellular space] -> ADP [cytosol] + Phosphate [cytosol] + Sulfate [cytosol] + H+ [cytosol]
   Genes: CH75_RS11070 and CH75_RS11065 and CH75_RS11060 and CH75_RS11075

7. ATP phosphohydrolase (ferric-ion-transporting), EC 3.6.3.30, 7.2.2.e
   H2O [cytosol] + ATP [cytosol] + fe3 [extracellular space] -> ADP [cytosol] + Phosphate [cytosol] + H+ [cytosol] + fe3 [cytosol]

8. Mercury (Hg+2) ABC transporter
   H2O [cytosol] + ATP [cytosol] + Hg2+ [cytosol] -> ADP [cytosol] + Phosphate [cytosol] + H+ [cytosol] + Hg2+ [extracellular space]
   Genes: CH75_RS09240 and CH75_RS11195 and CH75_RS08795

9. thiosulfate transport via ABC system, EC 3.6.3.25, 7.3.2.d
   H2O [cytosol] + ATP [cytosol] + H2S2O3 [extracellular space] -> ADP [cytosol] + Phosphate [cytosol] + H+ [cytosol] + H2S2O3 [cytosol]
   Genes: CH75_RS11075 or CH75_RS11060

Genes: CH75_RS03935, CH75_RS09240, CH75_RS11195, CH75_RS08795, CH75_RS13505, CH75_RS11775, CH75_RS11780, CH75_RS11770, CH75_RS17000, CH75_RS11785, CH75_RS15905, CH75_RS15910, CH75_RS15890, CH75_RS11070, CH75_RS11065, CH75_RS11060, CH75_RS11075

Subsystem: Inorganic Ion Transport and Metabolism